Pathway: Sulfur cycle - Streptomyces tabacisoli
KEGG pathway stac01320
Organism: Streptomyces tabacisoli (Prokaryotes > Bacteria > Actinomycetota > Streptomyces)
The steps and any description are KEGG's general ones. This genome's genes are matched to them by orthology.
Only part of this genome's gene assignments is listed here.
Class: Pathway map

Sulfur is one of the six most common chemical elements CHNOPS that constitute living organisms. This map shows a biogeochemical cycle of sulfur compounds and how different microorganisms are responsible for chemical transformations under different environments including atmospheric, hydrospheric and lithospheric environments. Details of chemical reactions and responsible enzymes are shown in map00920 for Sulfur metabolism. Here chemical transformations are represented by KEGG modules, including sulfur reduction from elemental sulfur to hydrogen sulfide by sulfur-reducing bacteria and archaea, sulfide oxidation from hydrogen sulfide to elemental sulfur by sulfur-oxidizing phototrophs, sulfur oxidataion from thiosulfate to sulfate by sulfur-oxidizing chemotrophs, dissimilatory sulfate reduction by sulfate-reducing bacteria and archaea, and assimilatory sulfate reduction by both prokaryotes and eukaryotes excluding animals.

Assimilatory sulfate reduction, sulfate => H2S (module M00176, complete in this genome):
1. Sulfate => Adenylyl sulfate. ATP + Sulfate <=> Diphosphate + Adenylyl sulfate (R00529, EC 2.7.7.4). Catalysed by sulfate adenylyltransferase subunit 1: ABII15_30095; sulfate adenylyltransferase subunit 2: cysD (ABII15_30100).
2. Adenylyl sulfate => 3'-Phosphoadenylyl sulfate. ATP + Adenylyl sulfate <=> ADP + 3'-Phosphoadenylyl sulfate (R00509, EC 2.7.1.25). Catalysed by adenylylsulfate kinase: cysC (ABII15_30105).
3. 3'-Phosphoadenylyl sulfate => Sulfite. Reaction R02021.
4. Sulfite => Hydrogen sulfide. Reaction R00858 or R00859.

Modules complete in this genome:
  Assimilatory sulfate reduction, sulfate => H2S (M00176)
